Pyruvate metabolism;Glyoxylate metabolism in an organism or community that the file does not name
Subsystem of miCZ_H (jdtibochab/sensitivityAnalysis), a genome-scale metabolic model of an organism or community that the file does not name. It holds 3 reactions and 1 gene.

1. (FeFe)-hydrogenase, chloroplast (HYDAh), EC 1.12.7.2
   2 Reduced ferredoxin + 2 H+ <=> 2 Oxidized ferredoxin + H2  (chloroplast)
   Genes: genemark_Scaffold_708-abinit-gene-0.19
   Note: No references. Subcellular localization prediction methods determined that the reaction most likely takes place in the Chloroplast. High gene homology with C. variabilis was determined. Reaction from C. reinhardtii.

2. (FeFe)-hydrogenase, cytoplasm (HYDA), EC 1.12.7.2
   2 Reduced ferredoxin + 2 H+ <=> 2 Oxidized ferredoxin + H2  (cytoplasm)
   Genes: genemark_Scaffold_708-abinit-gene-0.19
   Note: No references. Subcellular localization prediction methods determined that the reaction most likely takes place in the Cytoplasm. High gene homology with C. variabilis was determined. Reaction from C. reinhardtii.

3. (FeFe)-hydrogenase, mitochondria (HYDAm), EC 1.12.7.2
   2 Reduced ferredoxin + 2 H+ <=> 2 Oxidized ferredoxin + H2  (mitochondria)
   Genes: genemark_Scaffold_708-abinit-gene-0.19
   Note: No references. Subcellular localization prediction methods determined that the reaction most likely takes place in the Mitochondria. High gene homology with C. variabilis was determined. Reaction from C. reinhardtii.